A KEGG organism pathway
Organism: Candidatus Pelagibacter sp. RS39 (Prokaryotes > Bacteria > Alphaproteobacteria > Pelagibacter)
Genes are placed on KEGG's reference pathway by orthology. The organism may not use every step.
Only part of this genome's gene assignments is listed here.

## Reactions
  UDP-N-acetyl-alpha-D-glucosamine => UDP-3-O-(3-hydroxytetradecanoyl)-N-acetylglucosamine. (3R)-3-Hydroxytetradecanoyl-[acyl-carrier protein] + UDP-N-acetyl-alpha-D-glucosamine <=> Acyl-carrier protein + UDP-3-O-(3-hydroxytetradecanoyl)-N-acetylglucosamine (R04567, EC 2.3.1.129). Catalysed by UDP-N-acetylglucosamine acyltransferase: B5L73_03105.
  UDP-2,3-bis(3-hydroxytetradecanoyl)glucosamine + Lipid X => Lipid A disaccharide. UDP-2,3-bis(3-hydroxytetradecanoyl)glucosamine + Lipid X <=> UDP + Lipid A disaccharide (R04606, EC 2.4.1.182). Catalysed by lipid-A-disaccharide synthase: B5L73_03115.
  Lipid A disaccharide => 2,3,2'3'-Tetrakis(3-hydroxytetradecanoyl)-D-glucosaminyl-1,6-beta-D-glucosamine 1,4'-bisphosphate. ATP + Lipid A disaccharide <=> ADP + 2,3,2'3'-Tetrakis(3-hydroxytetradecanoyl)-D-glucosaminyl-1,6-beta-D-glucosamine 1,4'-bisphosphate (R04657, EC 2.7.1.130). Catalysed by tetraacyldisaccharide 4'-kinase: B5L73_05900.

Name of this pathway: Lipopolysaccharide biosynthesis - Candidatus Pelagibacter sp. RS39
KEGG pathway pela00540
Class: Metabolism > Glycan biosynthesis and metabolism

Lipopolysaccharide (LPS) is the major component of the outer membrane of Gram-negative bacteria consisting of three domains: a hydrophobic anchor called lipid A, a non-repeating core oligosaccharide (OS) and a repetitive glycan polymer called O-antigen or O-polysaccharide (O-PS). The enzymes for the biosynthesis of lipid A are well conserved among Gram-negative bacterial species. The core OS connecting lipid A with O-antigen is divided into inner and outer parts. Five core types, K-12 and R1-R4, are identified in Escherichia coli, with the common inner part composed of Kdo (ketodeoxyoctulosonic acid) and Hep (heptose) residues and the outer part made of various sugar residues. O-antigen is the most variable part used for serotyping of pathogenic Escherichia coli, where about 170 types are known. All three domains are involved in toxicity, pathogenicity, antimicrobial resistance and other activities.
